SRR9274600.asm1 (Gibbons-Lab/2021_microbiome_course_data): Transport, Inner Membrane (part 1 of 2)
Organism: an organism or community that the file does not name
231 reactions and 83 genes.
The model file names no subsystems; reactions are grouped by the subsystem or pathway that their identifiers have in BiGG, VMH, KEGG or MetaCyc, so a group may be only a fragment of its pathway.

1. 1,2 diacylglycerol transport via flipping (periplasm to cytoplasm, n-C12:0)
   1,2-Diacyl-sn-glycerol (didodecanoyl, n-C12:0) [periplasm] => 1,2-Diacyl-sn-glycerol (didodecanoyl, n-C12:0) [cytosol]

2. 1,2 diacylglycerol transport via flipping (periplasm to cytoplasm, n-C14:0)
   1,2-Diacyl-sn-glycerol (ditetradecanoyl, n-C14:0) [periplasm] => 1,2-Diacyl-sn-glycerol (ditetradecanoyl, n-C14:0) [cytosol]

3. 1,2 diacylglycerol transport via flipping (periplasm to cytoplasm, n-C14:1)
   1,2-Diacyl-sn-glycerol (ditetradec-7-enoyl, n-C14:1) [periplasm] => 1,2-Diacyl-sn-glycerol (ditetradec-7-enoyl, n-C14:1) [cytosol]

4. 1,2 diacylglycerol transport via flipping (periplasm to cytoplasm, n-C16:0)
   1,2-Diacyl-sn-glycerol (dihexadecanoyl, n-C16:0) [periplasm] => 1,2-Diacyl-sn-glycerol (dihexadecanoyl, n-C16:0) [cytosol]

5. 1,2 diacylglycerol transport via flipping (periplasm to cytoplasm, n-C16:1)
   1,2-Diacyl-sn-glycerol (dihexadec-9-enoyl, n-C16:1) [periplasm] => 1,2-Diacyl-sn-glycerol (dihexadec-9-enoyl, n-C16:1) [cytosol]

6. 1,2 diacylglycerol transport via flipping (periplasm to cytoplasm, n-C18:0)
   1,2-Diacyl-sn-glycerol (dioctadecanoyl, n-C18:0) [periplasm] => 1,2-Diacyl-sn-glycerol (dioctadecanoyl, n-C18:0) [cytosol]

7. 1,2 diacylglycerol transport via flipping (periplasm to cytoplasm, n-C18:1)
   1,2-Diacyl-sn-glycerol (dioctadec-11-enoyl, n-C18:1) [periplasm] => 1,2-Diacyl-sn-glycerol (dioctadec-11-enoyl, n-C18:1) [cytosol]

8. 2 5 diketo D gluconate transport via proton symport  reversible  periplasm
   2,5-diketo-D-gluconate [periplasm] + H+ [periplasm] => 2,5-diketo-D-gluconate [cytosol] + H+ [cytosol]

9. 2-Acyl-sn-glycero-3-phosphoethanolamine (n-C12:0) transporter via facilitated diffusion (periplasm)
   2-Acyl-sn-glycero-3-phosphoethanolamine (n-C12:0) [periplasm] => 2-Acyl-sn-glycero-3-phosphoethanolamine (n-C12:0) [cytosol]

10. 2-Acyl-sn-glycero-3-phosphoethanolamine (n-C14:0) transporter via facilitated diffusion (periplasm)
   2-Acyl-sn-glycero-3-phosphoethanolamine (n-C14:0) [periplasm] => 2-Acyl-sn-glycero-3-phosphoethanolamine (n-C14:0) [cytosol]

11. 2-Acyl-sn-glycero-3-phosphoethanolamine (n-C14:1) transporter via facilitated diffusion (periplasm)
   2-Acyl-sn-glycero-3-phosphoethanolamine (n-C14:1) [periplasm] => 2-Acyl-sn-glycero-3-phosphoethanolamine (n-C14:1) [cytosol]

12. 2-Acyl-sn-glycero-3-phosphoethanolamine (n-C16:0) transporter via facilitated diffusion (periplasm)
   2-Acyl-sn-glycero-3-phosphoethanolamine (n-C16:0) [periplasm] => 2-Acyl-sn-glycero-3-phosphoethanolamine (n-C16:0) [cytosol]

13. 2-Acyl-sn-glycero-3-phosphoethanolamine (n-C16:1) transporter via facilitated diffusion (periplasm)
   2-Acyl-sn-glycero-3-phosphoethanolamine (n-C16:1) [periplasm] => 2-Acyl-sn-glycero-3-phosphoethanolamine (n-C16:1) [cytosol]

14. 2-Acyl-sn-glycero-3-phosphoethanolamine (n-C18:0) transporter via facilitated diffusion (periplasm)
   2-Acyl-sn-glycero-3-phosphoethanolamine (n-C18:0) [periplasm] => 2-Acyl-sn-glycero-3-phosphoethanolamine (n-C18:0) [cytosol]

15. 2-Acyl-sn-glycero-3-phosphoethanolamine (n-C18:1) transporter via facilitated diffusion (periplasm)
   2-Acyl-sn-glycero-3-phosphoethanolamine (n-C18:1) [periplasm] => 2-Acyl-sn-glycero-3-phosphoethanolamine (n-C18:1) [cytosol]

16. 2-Acyl-sn-glycero-3-phosphoglycerol (n-C12:0) transporter via facilitated diffusion (periplasm)
   2-Acyl-sn-glycero-3-phosphoglycerol (n-C12:0) [periplasm] => 2-Acyl-sn-glycero-3-phosphoglycerol (n-C12:0) [cytosol]

17. 2-Acyl-sn-glycero-3-phosphoglycerol (n-C14:1) transporter via facilitated diffusion (periplasm)
   2-Acyl-sn-glycero-3-phosphoglycerol (n-C14:1) [periplasm] => 2-Acyl-sn-glycero-3-phosphoglycerol (n-C14:1) [cytosol]

18. 2-Acyl-sn-glycero-3-phosphoglycerol (n-C16:0) transporter via facilitated diffusion (periplasm)
   2-Acyl-sn-glycero-3-phosphoglycerol (n-C16:0) [periplasm] => 2-Acyl-sn-glycero-3-phosphoglycerol (n-C16:0) [cytosol]

19. 2-Acyl-sn-glycero-3-phosphoglycerol (n-C16:1) transporter via facilitated diffusion (periplasm)
   2-Acyl-sn-glycero-3-phosphoglycerol (n-C16:1) [periplasm] => 2-Acyl-sn-glycero-3-phosphoglycerol (n-C16:1) [cytosol]

20. 2-Acyl-sn-glycero-3-phosphoglycerol (n-C18:1) transporter via facilitated diffusion (periplasm)
   2-Acyl-sn-glycero-3-phosphoglycerol (n-C18:1) [periplasm] => 2-Acyl-sn-glycero-3-phosphoglycerol (n-C18:1) [cytosol]

21. 2 ketogluconate transporter
   2-Dehydro-D-gluconate [periplasm] + H+ [periplasm] => 2-Dehydro-D-gluconate [cytosol] + H+ [cytosol]

22. 4 Oxopentanoate transport via Na symport
   4 Oxopentanoate [periplasm] + Sodium [periplasm] => 4 Oxopentanoate [cytosol] + Sodium [cytosol]

23. Acetaldehyde reversible transport (periplasm)
   Acetaldehyde [periplasm] <=> Acetaldehyde [cytosol]
   Genes: none (spontaneous)

24. N-Acetyl-D-glucosamine transport via PEP:Pyr PTS  (periplasm)
   N-Acetyl-D-glucosamine [periplasm] + Phosphoenolpyruvate [cytosol] => N-Acetyl-D-glucosamine 6-phosphate [cytosol] + Pyruvate [cytosol]
   Genes: k141_200_91

25. Acetate transport out via proton symport (periplasm)
   Acetate [periplasm] + H+ [periplasm] => Acetate [cytosol] + H+ [cytosol]

26. Adenine transport via proton symport (reversible) (periplasm)
   Adenine [periplasm] + H+ [periplasm] => Adenine [cytosol] + H+ [cytosol]
   Genes: k141_47_1

27. Adenosine transport in via proton symport (periplasm)
   Adenosine [periplasm] + H+ [periplasm] => Adenosine [cytosol] + H+ [cytosol]
   Genes: k141_58_36

28. D-alanyl-D-alanine (DalaDala) transport via ABC system (periplasm)
   D-Alanyl-D-alanine [periplasm] + ATP [cytosol] + H2O [cytosol] => ADP [cytosol] + D-Alanyl-D-alanine [cytosol] + H+ [cytosol] + Phosphate [cytosol]
   Genes: k141_102_4

29. L-alanine transport via ABC system (periplasm)
   L-Alanine [periplasm] + ATP [cytosol] + H2O [cytosol] => ADP [cytosol] + L-Alanine [cytosol] + H+ [cytosol] + Phosphate [cytosol]
   Genes: k141_105_11 or k141_114_12

30. L-alanine transport in via proton symport (periplasm)
   L-Alanine [periplasm] + H+ [periplasm] => L-Alanine [cytosol] + H+ [cytosol]
   Genes: k141_61_12

31. L-alanine transport in via sodium symport (periplasm)
   L-Alanine [periplasm] + Sodium [periplasm] => L-Alanine [cytosol] + Sodium [cytosol]
   Genes: k141_180_4

32. Ampicilin transport  periplasm
   Ampicillin [periplasm] => Ampicillin [cytosol]

33. L-arginine transport via ABC system (periplasm), EC 3.6.3.21
   L-Arginine [periplasm] + ATP [cytosol] + H2O [cytosol] => ADP [cytosol] + L-Arginine [cytosol] + H+ [cytosol] + Phosphate [cytosol]
   Genes: k141_152_113

34. Arsenate reversible transport via symport (periplasm)
   Arsenate [periplasm] + H+ [periplasm] => Arsenate [cytosol] + H+ [cytosol]
   Genes: k141_56_27

35. L-aspartate transport via ABC system (periplasm), EC 3.6.3.21
   L-Aspartate [periplasm] + ATP [cytosol] + H2O [cytosol] => ADP [cytosol] + L-Aspartate [cytosol] + H+ [cytosol] + Phosphate [cytosol]
   Genes: k141_114_10 or k141_152_113 or k141_202_15

36. L-aspartate uptake via facillitated diffusion
   L-Aspartate [periplasm] <=> L-Aspartate [cytosol]
   Genes: k141_59_51

37. Succinate:aspartate antiporter (periplasm)
   L-Aspartate [periplasm] + Succinate [cytosol] <=> L-Aspartate [cytosol] + Succinate [periplasm]
   Genes: k141_103_8 or k141_194_8

38. Succinate transport via diffusion in (periplasm)
   Succinate [periplasm] <=> Succinate [cytosol]
   Genes: k141_59_51

39. Succinate:fumarate antiporter (periplasm)
   Fumarate [periplasm] + Succinate [cytosol] <=> Fumarate [cytosol] + Succinate [periplasm]
   Genes: k141_103_8 or k141_194_8

40. Fumarate transport via diffusion in (periplasm)
   Fumarate [periplasm] <=> Fumarate [cytosol]
   Genes: k141_59_51

41. Succintate transport via proton symport (3 H) (periplasm)
   3 H+ [periplasm] + Succinate [periplasm] => 3 H+ [cytosol] + Succinate [cytosol]
   Genes: k141_194_8

42. Succinate:malate antiporter (periplasm)
   L-Malate [periplasm] + Succinate [cytosol] <=> L-Malate [cytosol] + Succinate [periplasm]
   Genes: k141_103_8 or k141_194_8

43. Succinate:D-tartrate antiporter (periplasm)
   Succinate [cytosol] + D-tartrate [periplasm] <=> Succinate [periplasm] + D-tartrate [cytosol]
   Genes: k141_194_8

44. D Tartrate facilitated transport periplasm
   D-tartrate [periplasm] <=> D-tartrate [cytosol]
   Genes: k141_189_31

45. L-asparate transport via proton symport (3 H) (periplasm)
   L-Aspartate [periplasm] + 3 H+ [periplasm] => L-Aspartate [cytosol] + 3 H+ [cytosol]
   Genes: k141_194_8

46. L-aspartate transport in via proton symport (periplasm)
   L-Aspartate [periplasm] + H+ [periplasm] => L-Aspartate [cytosol] + H+ [cytosol]
   Genes: k141_105_40

47. Bicarbonate transport via ABC system (periplasm)
   ATP [cytosol] + H2O [cytosol] + Bicarbonate [periplasm] => ADP [cytosol] + H+ [cytosol] + Bicarbonate [cytosol] + Phosphate [cytosol]
   Genes: k141_121_14

48. Benzoate transport in via proton symport (periplasm)
   Benzoate [periplasm] + H+ [periplasm] => Benzoate [cytosol] + H+ [cytosol]

49. Calcium transport via ABC system (periplasm), EC 3.6.3.8
   ATP [cytosol] + Calcium [periplasm] + H2O [cytosol] => ADP [cytosol] + Calcium [cytosol] + H+ [cytosol] + Phosphate [cytosol]
   Genes: k141_103_31

50. L-Cysteinylglycine (Cys-Gly) transport via ABC system (periplasm)
   ATP [cytosol] + Cys Gly [periplasm] + H2O [cytosol] => ADP [cytosol] + Cys Gly [cytosol] + H+ [cytosol] + Phosphate [cytosol]
   Genes: k141_102_4

51. Choline transport via ABC system (periplasm)
   ATP [cytosol] + Choline [periplasm] + H2O [cytosol] => ADP [cytosol] + Choline [cytosol] + H+ [cytosol] + Phosphate [cytosol]
   Genes: k141_184_8 or (k141_184_7 and k141_184_8)

52. Chloramphenicol transport via diffusion  periplasm to cytosol
   Chloramphenicol [periplasm] => Chloramphenicol [cytosol]

53. CO2 transporter via diffusion (periplasm)
   CO2 [periplasm] <=> CO2 [cytosol]
   Genes: none (spontaneous)

54. L-carnitine transport via ABC system (periplasm)
   ATP [cytosol] + L-Carnitine [periplasm] + H2O [cytosol] => ADP [cytosol] + L-Carnitine [cytosol] + H+ [cytosol] + Phosphate [cytosol]
   Genes: k141_184_8 or (k141_184_7 and k141_184_8)

55. Crotonobetaine transport via ABC system (periplasm)
   ATP [cytosol] + Crotonobetaine [periplasm] + H2O [cytosol] => ADP [cytosol] + Crotonobetaine [cytosol] + H+ [cytosol] + Phosphate [cytosol]
   Genes: k141_184_7 and k141_184_8

56. Cronobetaine outward transport (H+ antiport)
   Crotonobetaine [periplasm] + H+ [periplasm] <=> Crotonobetaine [cytosol] + H+ [cytosol]

57. Copper transport via ABC system (periplasm), EC 3.6.3.4
   ATP [cytosol] + Copper [periplasm] + H2O [cytosol] => ADP [cytosol] + Copper [cytosol] + H+ [cytosol] + Phosphate [cytosol]
   Genes: k141_159_71 or k141_176_3

58. Cytidine transport in via proton symport (periplasm)
   Cytidine [periplasm] + H+ [periplasm] => Cytidine [cytosol] + H+ [cytosol]
   Genes: k141_58_36

59. Co transport via diffusion (periplasm to cytosol)
   Carbon monoxide [periplasm] <=> Carbon monoxide [cytosol]
   Genes: none (spontaneous)

60. Deoxyadenosine transport in via proton symport (periplasm)
   Deoxyadenosine [periplasm] + H+ [periplasm] => Deoxyadenosine [cytosol] + H+ [cytosol]
   Genes: k141_58_36

61. D-alanine transport via ABC peptide transporter
   D-Alanine [periplasm] + ATP [cytosol] + H2O [cytosol] => ADP [cytosol] + D-Alanine [cytosol] + H+ [cytosol] + Phosphate [cytosol]

62. Deoxycytidine transport in via proton symport (periplasm)
   Deoxycytidine [periplasm] + H+ [periplasm] => Deoxycytidine [cytosol] + H+ [cytosol]
   Genes: k141_58_36

63. Deoxyguanosine transport in via proton symport (periplasm)
   Deoxyguanosine [periplasm] + H+ [periplasm] => Deoxyguanosine [cytosol] + H+ [cytosol]
   Genes: k141_58_36

64. Deoxyinosine transport in via proton symport (periplasm)
   Deoxyinosine [periplasm] + H+ [periplasm] => Deoxyinosine [cytosol] + H+ [cytosol]
   Genes: k141_58_36

65. Deoxy D ribose transport via proton symport periplasm
   Deoxyribose [periplasm] + H+ [periplasm] => Deoxyribose [cytosol] + H+ [cytosol]
   Genes: k141_189_96

66. Deoxyuridine transport in via proton symport (periplasm)
   Deoxyuridine [periplasm] + H+ [periplasm] => Deoxyuridine [cytosol] + H+ [cytosol]
   Genes: k141_58_36

67. 1-deoxy-d-xyluose transport
   1-deoxy-D-xylulose [periplasm] + H+ [periplasm] => 1-deoxy-D-xylulose [cytosol] + H+ [cytosol]

68. D-lactate transport via proton symport (periplasm)
   H+ [periplasm] + D-Lactate [periplasm] => H+ [cytosol] + D-Lactate [cytosol]
   Genes: k141_202_111

69. Ethanol reversible transport via diffusion (periplasm)
   Ethanol [periplasm] <=> Ethanol [cytosol]
   Genes: none (spontaneous)

70. Fatty-acid--CoA ligase (isobutanoate transport via vectoral Co-A coupling)
   ATP [cytosol] + CoA [cytosol] + H+ [periplasm] + Isobutyrate [periplasm] => AMP [cytosol] + H+ [cytosol] + Isobutyryl-CoA [cytosol] + Diphosphate [cytosol]
   Genes: k141_155_12

71. Fatty-acid--CoA ligase (butanoate transport via vectoral Co-A coupling)
   ATP [cytosol] + Butyrate (n-C4:0) [periplasm] + CoA [cytosol] + H+ [periplasm] => AMP [cytosol] + Butanoyl-CoA [cytosol] + H+ [cytosol] + Diphosphate [cytosol]
   Genes: k141_155_12

72. Fatty-acid--CoA ligase (isovalerate transport via vectoral Co-A coupling)
   3-Methylbutanoic acid [periplasm] + ATP [cytosol] + CoA [cytosol] + H+ [periplasm] => AMP [cytosol] + H+ [cytosol] + Isovaleryl-CoA [cytosol] + Diphosphate [cytosol]
   Genes: k141_155_12

73. Fatty-acid--CoA ligase (pentanoate / valerate transport via vectoral Co-A coupling)
   ATP [cytosol] + CoA [cytosol] + H+ [periplasm] + Pentanoate [periplasm] => AMP [cytosol] + H+ [cytosol] + Diphosphate [cytosol] + Pentanoyl-CoA [cytosol]
   Genes: k141_147_20 or k141_155_12 or k141_62_59

74. Formaldehyde transport via diffusion (periplasm)
   Formaldehyde [periplasm] <=> Formaldehyde [cytosol]
   Genes: none (spontaneous)

75. Iron (III) transport via ABC system (GTP) (periplasm)
   Iron (Fe3+) [periplasm] + GTP [cytosol] + H2O [cytosol] => Iron (Fe3+) [cytosol] + GDP [cytosol] + H+ [cytosol] + Phosphate [cytosol]
   Genes: k141_33_5

76. Enterochelin transport2 via ABC system periplasm
   ATP [cytosol] + Enterochelin [cytosol] + H2O [cytosol] => ADP [cytosol] + Enterochelin [periplasm] + H+ [cytosol] + Phosphate [cytosol]
   Genes: k141_21_59

77. Fructose transport via PEP:Pyr PTS (f6p generating) (periplasm)
   D-Fructose [periplasm] + Phosphoenolpyruvate [cytosol] => D-Fructose 6-phosphate [cytosol] + Pyruvate [cytosol]
   Genes: k141_200_91

78. D-fructose transport via PEP:Pyr PTS (periplasm)
   D-Fructose [periplasm] + Phosphoenolpyruvate [cytosol] => D-Fructose 1-phosphate [cytosol] + Pyruvate [cytosol]
   Genes: k141_200_91

79. L-fucose transport via proton symport (periplasm)
   L-Fucose [periplasm] + H+ [periplasm] => L-Fucose [cytosol] + H+ [cytosol]
   Genes: k141_94_111

80. Fumarate transport via proton symport (3 H) (periplasm)
   Fumarate [periplasm] + 3 H+ [periplasm] => Fumarate [cytosol] + 3 H+ [cytosol]
   Genes: k141_103_8 or k141_194_8

81. D-galactarte transport via proton symport, reversible (periplasm)
   D-Galactarate [periplasm] + H+ [periplasm] => D-Galactarate [cytosol] + H+ [cytosol]
   Genes: k141_202_127 or k141_41_19 or k141_83_18

82. D-galacturonate transport via proton symport, reversible (periplasm)
   D-Galacturonate [periplasm] + H+ [periplasm] => D-Galacturonate [cytosol] + H+ [cytosol]
   Genes: k141_75_54 or k141_83_18

83. D-galactose transport via ABC system (periplasm), EC 3.6.3.17
   ATP [cytosol] + D-Galactose [periplasm] + H2O [cytosol] => ADP [cytosol] + D-Galactose [cytosol] + H+ [cytosol] + Phosphate [cytosol]
   Genes: k141_166_2 or k141_189_7

84. D-galactose transport in via proton symport (periplasm)
   D-Galactose [periplasm] + H+ [periplasm] => D-Galactose [cytosol] + H+ [cytosol]
   Genes: k141_125_1

85. D-glucuronate transport via proton symport, reversible (periplasm)
   D-Glucuronate [periplasm] + H+ [periplasm] => D-Glucuronate [cytosol] + H+ [cytosol]
   Genes: k141_75_54 or k141_83_18

86. D-glucose transport via PEP:Pyr PTS (periplasm)
   D-Glucose [periplasm] + Phosphoenolpyruvate [cytosol] => D-Glucose 6-phosphate [cytosol] + Pyruvate [cytosol]
   Genes: k141_200_91

87. D-glucose transport in via proton symport (periplasm)
   D-Glucose [periplasm] + H+ [periplasm] => D-Glucose [cytosol] + H+ [cytosol]
   Genes: k141_110_1 or k141_125_1

88. L-glutamine transport via ABC system (periplasm), EC 3.6.3.21
   ATP [cytosol] + L-Glutamine [periplasm] + H2O [cytosol] => ADP [cytosol] + L-Glutamine [cytosol] + H+ [cytosol] + Phosphate [cytosol]
   Genes: k141_94_153

89. 4-aminobutyrate/glutamate antiport (periplasm)
   4-Aminobutanoate [cytosol] + L-Glutamate [periplasm] <=> 4-Aminobutanoate [periplasm] + L-Glutamate [cytosol]
   Genes: k141_197_5

90. L-glutamate transport via ABC system (periplasm), EC 3.6.3.21
   ATP [cytosol] + L-Glutamate [periplasm] + H2O [cytosol] => ADP [cytosol] + L-Glutamate [cytosol] + H+ [cytosol] + Phosphate [cytosol]
   Genes: k141_114_10 or k141_152_113 or k141_202_15

91. L-glutamate transport via proton symport, reversible (periplasm)
   L-Glutamate [periplasm] + H+ [periplasm] => L-Glutamate [cytosol] + H+ [cytosol]
   Genes: k141_105_40

92. Glyceraldehyde facilitated diffusion (periplasm)
   D-Glyceraldehyde [periplasm] <=> D-Glyceraldehyde [cytosol]
   Genes: k141_155_1

93. Glycerol-3-phosphate : phosphate antiporter (periplasm)
   Glycerol 3-phosphate [periplasm] + Phosphate [cytosol] => Glycerol 3-phosphate [cytosol] + Phosphate [periplasm]
   Genes: k141_135_5

94. Glycolate transport via proton symport, reversible (periplasm)
   Glycolate [periplasm] + H+ [periplasm] => Glycolate [cytosol] + H+ [cytosol]
   Genes: k141_202_111

95. Glycerol transport via channel (periplasm)
   Glycerol [cytosol] <=> Glycerol [periplasm]
   Genes: k141_155_1 (can also be spontaneous)

96. Glutathione export via ABC system (cytoplasm to periplasm)
   ATP [cytosol] + Reduced glutathione [cytosol] + H2O [cytosol] => ADP [cytosol] + Reduced glutathione [periplasm] + H+ [cytosol] + Phosphate [cytosol]
   Genes: k141_21_59 or (k141_112_10 and k141_152_65) or (k141_112_11 and k141_152_65)

97. Guanine transport in via proton symport (periplasm)
   Guanine [periplasm] + H+ [periplasm] => Guanine [cytosol] + H+ [cytosol]
   Genes: k141_47_1

98. Guanine transport via diffusion (periplasm)
   Guanine [periplasm] <=> Guanine [cytosol]
   Genes: k141_47_1

99. H2O transport via diffusion (periplasm)
   H2O [periplasm] <=> H2O [cytosol]
   Genes: k141_155_1 (can also be spontaneous)

100. Hydrogen transport diffusion (periplasm)
   Hydrogen [periplasm] <=> Hydrogen [cytosol]
   Genes: (k141_210_7 and k141_210_9) (can also be spontaneous)

101. Mercury  Hg2  transport via diffusion  periplasm to cytoplasm
   Mercury charged 2 [periplasm] => Mercury charged 2 [cytosol]

102. L-histidine transport via ABC system (periplasm), EC 3.6.3.21
   ATP [cytosol] + H2O [cytosol] + L-Histidine [periplasm] => ADP [cytosol] + H+ [cytosol] + L-Histidine [cytosol] + Phosphate [cytosol]
   Genes: k141_105_11 or k141_152_113

103. L-isoleucine transport via ABC system (periplasm)
   ATP [cytosol] + H2O [cytosol] + L-Isoleucine [periplasm] => ADP [cytosol] + H+ [cytosol] + L-Isoleucine [cytosol] + Phosphate [cytosol]
   Genes: k141_114_12 or k141_152_113 or (k141_105_11 and k141_114_12)

104. Indole transport via proton symport, irreversible (periplasm)
   H+ [periplasm] + Indole [periplasm] => H+ [cytosol] + Indole [cytosol]
   Genes: k141_176_120 or (k141_102_13 and k141_176_120) or (k141_125_137 and k141_176_120)

105. L-alanyl-D-glutamate transport in via proton symport (periplasm)
   L-alanine-D-glutamate [periplasm] + H+ [periplasm] => L-alanine-D-glutamate [cytosol] + H+ [cytosol]
   Genes: k141_61_12

106. L-alanyl-L-glutamate transport in via proton symport (periplasm)
   L-alanine-L-glutamate [periplasm] + H+ [periplasm] => L-alanine-L-glutamate [cytosol] + H+ [cytosol]
   Genes: k141_61_12

107. Lactose transport via proton aniport (periplasm)
   H+ [periplasm] + Lactose [cytosol] => H+ [cytosol] + Lactose [periplasm]
   Genes: k141_59_125

108. L-cysteate transport via ABC system (periplasm)
   L-Cysteate [periplasm] + ATP [cytosol] + H2O [cytosol] => L-Cysteate [cytosol] + ADP [cytosol] + H+ [cytosol] + Phosphate [cytosol]
   Genes: k141_121_14

109. L-leucine transport via ABC system (periplasm)
   ATP [cytosol] + H2O [cytosol] + L-Leucine [periplasm] => ADP [cytosol] + H+ [cytosol] + L-Leucine [cytosol] + Phosphate [cytosol]
   Genes: k141_105_11 or k141_114_12 or k141_152_113 or (k141_105_11 and k141_114_12)

110. L-Lyxose transport via proton symport (periplasm)
   H+ [periplasm] + L-Lyxose [periplasm] => H+ [cytosol] + L-Lyxose [cytosol]
   Genes: k141_62_48

111. L-lactate reversible transport via proton symport (periplasm)
   H+ [periplasm] + L-Lactate [periplasm] => H+ [cytosol] + L-Lactate [cytosol]
   Genes: k141_202_111

112. Maltohexaose transport via ABC system (periplasm)
   ATP [cytosol] + H2O [cytosol] + Maltohexaose [periplasm] => ADP [cytosol] + H+ [cytosol] + Maltohexaose [cytosol] + Phosphate [cytosol]
   Genes: k141_202_141 or k141_62_7

113. Maltose transport via ABC system (periplasm), EC 3.6.3.19
   ATP [cytosol] + H2O [cytosol] + Maltose [periplasm] => ADP [cytosol] + H+ [cytosol] + Maltose [cytosol] + Phosphate [cytosol]
   Genes: k141_202_141 or k141_62_7

114. Maltose transport via PEP:Pyr PTS (periplasm)
   Maltose [periplasm] + Phosphoenolpyruvate [cytosol] => Maltose 6'-phosphate [cytosol] + Pyruvate [cytosol]
   Genes: k141_200_91

115. Malate transport via proton symport (3 H) (periplasm)
   3 H+ [periplasm] + L-Malate [periplasm] => 3 H+ [cytosol] + L-Malate [cytosol]
   Genes: k141_194_8

116. D-mannose transport via PEP:Pyr PTS (periplasm)
   D-Mannose [periplasm] + Phosphoenolpyruvate [cytosol] => D-Mannose 6-phosphate [cytosol] + Pyruvate [cytosol]
   Genes: k141_200_91

117. Methanol reversible transport via diffusion (periplasm)
   Methanol [periplasm] <=> Methanol [cytosol]
   Genes: none (spontaneous)

118. 1-O-methyl-Beta-D-glucuronate transport via proton symport (periplasm)
   H+ [periplasm] + 1-O-methyl-Beta-D-glucuronate [periplasm] => H+ [cytosol] + 1-O-methyl-Beta-D-glucuronate [cytosol]
   Genes: k141_57_91

119. L-methionine transport via ABC system (periplasm)
   ATP [cytosol] + H2O [cytosol] + L-Methionine [periplasm] => ADP [cytosol] + H+ [cytosol] + L-Methionine [cytosol] + Phosphate [cytosol]
   Genes: k141_152_113 or k141_200_128 or (k141_10_18 and k141_189_105) or (k141_189_105 and k141_200_128)

120. Magnesium transport in via proton symport (periplasm)
   H+ [periplasm] + Magnesium [periplasm] => H+ [cytosol] + Magnesium [cytosol]
   Genes: k141_155_24

121. Methanesulfonate transport via ABC system (periplasm)
   ATP [cytosol] + H2O [cytosol] + Methanesulfonate [periplasm] => ADP [cytosol] + H+ [cytosol] + Methanesulfonate [cytosol] + Phosphate [cytosol]
   Genes: k141_121_14 or k141_166_2 or k141_62_7

122. Passive diffusion
   M-Xylene [periplasm] <=> M-Xylene [cytosol]

123. Nitrogen exchange, diffusion (periplasm)
   Nitrogen [periplasm] <=> Nitrogen [cytosol]

124. Ammonia transport out via proton antiport
   H+ [periplasm] + Ammonium [cytosol] => H+ [cytosol] + Ammonium [periplasm]
   Genes: k141_200_119

125. Nitrate transport via ABC system (periplasm), EC 3.6.3.26
   ATP [cytosol] + H2O [cytosol] + Nitrate [periplasm] => ADP [cytosol] + H+ [cytosol] + Nitrate [cytosol] + Phosphate [cytosol]
   Genes: k141_102_4 or k141_121_14 or k141_62_7